One subsystem of AGORA2 Staphylococcus aureus M1010, a genome-scale metabolic model of Staphylococcus aureus M1010, version 2.01: 184 reactions and 147 genes (part 1 of 2).

- 2-Oxobutanoate [extracellular space] + H+ [extracellular space] <-> 2-Oxobutanoate [cytosol] + H+ [cytosol]. 2-Oxobutanoate transport via proton symport, reversible, no gene assigned.
- Acetaldehyde [extracellular space] <-> Acetaldehyde [cytosol]. Acetaldehyde Reversible Transport, no gene assigned. MetaNetX MNXR95212.
- N-acetyl-D-glucosamine [extracellular space] + Phosphoenolpyruvate [cytosol] -> N-acetyl-D-glucosamine 6-phosphate(2-) [cytosol] + Pyruvate [cytosol]. N-Acetyl-D-glucosamine transport via PEP:Pyr PTS (EC 2.7.1.69), encoded by unknown gene and (U53_RS10095 or U53_RS16280) and (U53_RS10095 or U53_RS16280) and U53_RS06670. MetaNetX MNXR81468.
- N-acetylneuraminate [extracellular space] + ATP [cytosol] + H2O [cytosol] -> N-acetylneuraminate [cytosol] + ADP [cytosol] + H+ [cytosol] + phosphate [cytosol]. N-acetylneuraminic acid uptake via ABC transporter, no gene assigned.
- (R)-Acetoin [extracellular space] <-> (R)-Acetoin [cytosol]. R acetoin diffusion, no gene assigned.
- Acetate [extracellular space] <-> Acetate [cytosol]. acetate transporter, no gene assigned.
- Adenosine [extracellular space] + H+ [extracellular space] <-> Adenosine [cytosol] + H+ [cytosol]. Adenosine Transport Cnt3, encoded by U53_RS04065. MetaNetX MNXR491.
- 2-Oxoglutarate [extracellular space] + H+ [extracellular space] <-> 2-Oxoglutarate [cytosol] + H+ [cytosol]. 2-oxoglutarate reversible transport via symport, encoded by U53_RS14930. MetaNetX MNXR599.
- L-alanyl-L-aspartate [extracellular space] + ATP [cytosol] + H2O [cytosol] -> ADP [cytosol] + L-alanyl-L-aspartate [cytosol] + H+ [cytosol] + phosphate [cytosol]. L-alanyl-L-aspartate transport via ABC system, encoded by (U53_RS06230 or U53_RS06210) or (U53_RS06200 or U53_RS06240) or (U53_RS06205 or U53_RS06225) or U53_RS13810 or (U53_RS06215 or U53_RS06220 or U53_RS16140). MetaNetX MNXR66728.
- L-alanyl-L-glutamine [extracellular space] + ATP [cytosol] + H2O [cytosol] -> ADP [cytosol] + L-alanyl-L-glutamine [cytosol] + H+ [cytosol] + phosphate [cytosol]. L-alanyl-L-glutamine transport via ABC system, encoded by (U53_RS06230 or U53_RS06210) or (U53_RS06200 or U53_RS06240) or (U53_RS06225 or U53_RS06205) or U53_RS13810 or (U53_RS16140 or U53_RS06220 or U53_RS06215). MetaNetX MNXR66733.
- L-alanyl-L-glutamate [extracellular space] + ATP [cytosol] + H2O [cytosol] -> ADP [cytosol] + L-alanyl-L-glutamate [cytosol] + H+ [cytosol] + phosphate [cytosol]. L-alanyl-L-glutamate transport via ABC system, encoded by (U53_RS06210 or U53_RS06230) or (U53_RS06240 or U53_RS06200) or (U53_RS06205 or U53_RS06225) or U53_RS13810 or (U53_RS16140 or U53_RS06220 or U53_RS06215). MetaNetX MNXR27782.
- L-alanylglycine [extracellular space] + ATP [cytosol] + H2O [cytosol] -> ADP [cytosol] + L-alanylglycine [cytosol] + H+ [cytosol] + phosphate [cytosol]. L-alanylglycine transport via ABC system, encoded by (U53_RS06230 or U53_RS06210) or (U53_RS06240 or U53_RS06200) or (U53_RS06225 or U53_RS06205) or U53_RS13810 or (U53_RS16140 or U53_RS06220 or U53_RS06215). MetaNetX MNXR66734.
- L-alanyl-L-histidine [extracellular space] + ATP [cytosol] + H2O [cytosol] -> ADP [cytosol] + L-alanyl-L-histidine [cytosol] + H+ [cytosol] + phosphate [cytosol]. L-alanyl-L-histidine transport via ABC system, encoded by (U53_RS06230 or U53_RS06210) or (U53_RS06200 or U53_RS06240) or (U53_RS06225 or U53_RS06205) or U53_RS13810 or (U53_RS06215 or U53_RS06220 or U53_RS16140). MetaNetX MNXR66735.
- L-alanyl-L-leucine [extracellular space] + ATP [cytosol] + H2O [cytosol] -> ADP [cytosol] + L-alanyl-L-leucine [cytosol] + H+ [cytosol] + phosphate [cytosol]. L-alanyl-L-leucine transport via ABC system, encoded by (U53_RS06210 or U53_RS06230) or (U53_RS06200 or U53_RS06240) or (U53_RS06225 or U53_RS06205) or U53_RS13810 or (U53_RS06220 or U53_RS06215 or U53_RS16140). MetaNetX MNXR66736.
- L-alanine [extracellular space] <-> L-alanine [cytosol]. Transport of Alanine via Pat4, encoded by 1158708.3.1195.peg or 1158708.3.1910.peg.
- L-alanyl-L-threonine [extracellular space] + ATP [cytosol] + H2O [cytosol] -> ADP [cytosol] + L-alanyl-L-threonine [cytosol] + H+ [cytosol] + phosphate [cytosol]. L-alanyl-L-threonine transport via ABC system, encoded by (U53_RS06210 or U53_RS06230) or (U53_RS06200 or U53_RS06240) or (U53_RS06225 or U53_RS06205) or U53_RS13810 or (U53_RS06220 or U53_RS06215 or U53_RS16140). MetaNetX MNXR79909.
- L-alanine [extracellular space] + H+ [extracellular space] -> L-alanine [cytosol] + H+ [cytosol]. L-alanine transport in via proton symport, encoded by U53_RS08310.
- L-alanine [extracellular space] + Sodium [extracellular space] -> L-alanine [cytosol] + Sodium [cytosol]. Alanine-Sodium Symporter, encoded by U53_RS06325. MetaNetX MNXR95692.
- Arbutin [extracellular space] + Phosphoenolpyruvate [cytosol] -> Arbutin 6-phosphate [cytosol] + Pyruvate [cytosol]. arbutin transport via PEP:Pyr PTS, encoded by U53_RS06670 and unknown genes. MetaNetX MNXR27756.
- L-arabinose [extracellular space] + ATP [cytosol] + H2O [cytosol] -> ADP [cytosol] + L-arabinose [cytosol] + H+ [cytosol] + phosphate [cytosol]. L-arabinose transport via ABC system (EC 3.6.3.17), encoded by U53_RS16025. MetaNetX MNXR774.
- L-arginine [extracellular space] + ATP [cytosol] + H2O [cytosol] -> ADP [cytosol] + L-arginine [cytosol] + H+ [cytosol] + phosphate [cytosol]. L-arginine transport via ABC system (EC 3.6.3.21), encoded by 1158708.3.1353_30.peg. MetaNetX MNXR785.
- L-arginine [extracellular space] + Ornithine [cytosol] <-> L-arginine [cytosol] + Ornithine [extracellular space]. Y+Lat2 Utilized Transport, encoded by 1158708.3.2103.peg or 1158708.3.2247.peg or 1158708.3.667.peg. MetaNetX MNXR30738.
- Arsenobetaine [extracellular space] + ATP [cytosol] + H2O [cytosol] -> ADP [cytosol] + Arsenobetaine [cytosol] + H+ [cytosol] + phosphate [cytosol]. arsenobetaine transport in via ABC system, encoded by unknown genes and U53_RS05055. MetaNetX MNXR79898.
- Arsenobetaine [extracellular space] + H+ [extracellular space] <-> Arsenobetaine [cytosol] + H+ [cytosol]. arsenobetaine transport in via proton symport, encoded by U53_RS08270 or U53_RS12450. MetaNetX MNXR79899.
- arsenite [extracellular space] <-> arsenite [cytosol]. arsenite transport via diffusion, encoded by U53_RS10320. MetaNetX MNXR854.
- arsenate [extracellular space] <-> arsenate [cytosol]. Arsenate transport via permease, encoded by U53_RS10320. MetaNetX MNXR66725.
- L-aspartate [extracellular space] + H+ [extracellular space] <-> L-aspartate [cytosol] + H+ [cytosol]. L-aspartate reversible transport via proton symport, encoded by U53_RS13400. MetaNetX MNXR873.
- ATP [cytosol] + Biotin [extracellular space] + H2O [cytosol] -> ADP [cytosol] + Biotin [cytosol] + H+ [cytosol] + phosphate [cytosol]. Biotin transport via ABC system, no gene assigned. MetaNetX MNXR27598.
- Benzamide [extracellular space] + H+ [extracellular space] <-> Benzamide [cytosol] + H+ [cytosol]. Benzamide transport via proton symport, no gene assigned.
- benzoate [cytosol] -> benzoate [extracellular space]. beta-glucuronidase reaction product export Benzoate, no gene assigned.
- calcium(2+) [extracellular space] + H+ [cytosol] -> calcium(2+) [cytosol] + H+ [extracellular space]. Calcium transport via proton antiport, irreversible, no gene assigned. MetaNetX MNXR1036.
- ATP [cytosol] + Cadmium [cytosol] + H2O [cytosol] -> ADP [cytosol] + Cadmium [extracellular space] + H+ [cytosol] + phosphate [cytosol]. cadmium transport out via ABC system (EC 3.6.3.3, 3.6.3.46), encoded by U53_RS14250. MetaNetX MNXR19981.
- ATP [cytosol] + L-cysteinylglycine [extracellular space] + H2O [cytosol] -> ADP [cytosol] + L-cysteinylglycine [cytosol] + H+ [cytosol] + phosphate [cytosol]. L-cysteinylglycine transport via ABC system, encoded by (U53_RS06210 or U53_RS06230) or (U53_RS06240 or U53_RS06200) or (U53_RS06205 or U53_RS06225) or U53_RS13810 or (U53_RS06215 or U53_RS06220 or U53_RS16140). MetaNetX MNXR1130.
- ATP [cytosol] + Choline [extracellular space] + H2O [cytosol] -> ADP [cytosol] + Choline [cytosol] + H+ [cytosol] + phosphate [cytosol]. choline transport via ABC system, encoded by (U53_RS13710 and U53_RS13715 and U53_RS13705 and U53_RS13720) or U53_RS05060. MetaNetX MNXR1145.
- Choline [extracellular space] + H+ [extracellular space] <-> Choline [cytosol] + H+ [cytosol]. choline transport via proton symport, reversible, encoded by U53_RS14535. MetaNetX MNXR1146.
- ATP [cytosol] + Choline sulfate [extracellular space] + H2O [cytosol] -> ADP [cytosol] + Choline sulfate [cytosol] + H+ [cytosol] + phosphate [cytosol]. Choline ABC transport, encoded by U53_RS13705 and U53_RS13720 and U53_RS13710 and U53_RS13715. MetaNetX MNXR1157.
- CO2 [extracellular space] <-> CO2 [cytosol]. CO2 Transporter via Diffusion, no gene assigned. MetaNetX MNXR96810.
- Co2+ [cytosol] <-> Co2+ [extracellular space]. cobalt transport in/out via permease (no H+), encoded by U53_RS13220 or U53_RS13370. MetaNetX MNXR82021.
- ATP [cytosol] + L-Carnitine [extracellular space] + H2O [cytosol] -> ADP [cytosol] + L-Carnitine [cytosol] + H+ [cytosol] + phosphate [cytosol]. L-carnitine transport via ABC system, encoded by U53_RS13715 and U53_RS13710 and U53_RS13705 and U53_RS13720. MetaNetX MNXR93923.
- ATP [cytosol] + crotonobetaine [extracellular space] + H2O [cytosol] -> ADP [cytosol] + crotonobetaine [cytosol] + H+ [cytosol] + phosphate [cytosol]. Crotono-betaine ABC transport, encoded by unknown genes and U53_RS05055. MetaNetX MNXR1315.
- ATP [cytosol] + L-cysteine [extracellular space] + H2O [cytosol] -> ADP [cytosol] + L-cysteine [cytosol] + H+ [cytosol] + phosphate [cytosol]. L-cysteine transport via ABC system (EC 3.6.3.21), encoded by U53_RS13550. MetaNetX MNXR1366.
- Cytidine [extracellular space] + H+ [extracellular space] -> Cytidine [cytosol] + H+ [cytosol]. cytidine transport in via proton symport, encoded by U53_RS04065. MetaNetX MNXR97044.
- Cytidine [extracellular space] + Sodium [extracellular space] -> Cytidine [cytosol] + Sodium [cytosol]. Cytidine Transport in via Sodium Symport, encoded by U53_RS16510. MetaNetX MNXR97045.
- Diacetyl [cytosol] + H+ [extracellular space] -> Diacetyl [extracellular space] + H+ [cytosol]. diacetyl transport out via proton antiport, no gene assigned.
- 2-deoxyadenosine [extracellular space] + H+ [extracellular space] <-> 2-deoxyadenosine [cytosol] + H+ [cytosol]. deoxyadenosine transport in via proton symport reversible, encoded by unknown gene and U53_RS04065. MetaNetX MNXR1406.
- D-alanine [extracellular space] + H+ [extracellular space] <-> D-alanine [cytosol] + H+ [cytosol]. D-Alanine Transport via Proton Symport, encoded by (U53_RS13670 or U53_RS09950) or U53_RS08310 or (unknown gene and (U53_RS13670 or U53_RS09950)). MetaNetX MNXR97135.
- Deoxycytidine [extracellular space] + H+ [extracellular space] <-> Deoxycytidine [cytosol] + H+ [cytosol]. deoxycytidine transport in via proton symport reversible, encoded by U53_RS04065. MetaNetX MNXR1480.
- ATP [cytosol] + Gemcitabine [extracellular space] + H2O [cytosol] -> ADP [cytosol] + Gemcitabine [cytosol] + H+ [cytosol] + phosphate [cytosol]. Gemcitabine (2,2-difluorodeoxycytidine) Purine nucleoside ABC transporter, no gene assigned.
- 2,2-Difluorodeoxyuridine [cytosol] -> 2,2-Difluorodeoxyuridine [extracellular space]. 2,2-Difluorodeoxyuridine export, no gene assigned.
- Deoxyguanosine [extracellular space] + H+ [extracellular space] -> Deoxyguanosine [cytosol] + H+ [cytosol]. deoxyguanosine transport in via proton symport, encoded by U53_RS04065. MetaNetX MNXR1529.
- Deoxyinosine [extracellular space] + H+ [extracellular space] -> Deoxyinosine [cytosol] + H+ [cytosol]. deoxyinosine transport in via proton symport, encoded by U53_RS04065. MetaNetX MNXR1603.
- ATP [cytosol] + 2-deoxy-D-ribose [extracellular space] + H2O [cytosol] -> ADP [cytosol] + 2-deoxy-D-ribose [cytosol] + H+ [cytosol] + phosphate [cytosol]. Deoxyribose transport via ABC system, encoded by unknown genes and U53_RS16300. MetaNetX MNXR53371.
- H+ [extracellular space] + D-serine [extracellular space] <-> H+ [cytosol] + D-serine [cytosol]. d_Serine transport via proton symport, encoded by U53_RS13670 or U53_RS09950. MetaNetX MNXR1803.
- Deoxyuridine [extracellular space] + H+ [extracellular space] -> Deoxyuridine [cytosol] + H+ [cytosol]. deoxyuridine transport in via proton symport, encoded by U53_RS04065. MetaNetX MNXR1815.
- H+ [extracellular space] + D-lactate [extracellular space] <-> H+ [cytosol] + D-lactate [cytosol]. D-Lactate Transport via Proton Symport, no gene assigned. MetaNetX MNXR97838.
- Ethanol [extracellular space] + H+ [extracellular space] <-> Ethanol [cytosol] + H+ [cytosol]. ethanol reversible transport via proton symport, no gene assigned.
- L-Fucose 1-phosphate [extracellular space] + 2 phosphate [cytosol] <-> L-Fucose 1-phosphate [cytosol] + 2 phosphate [extracellular space]. Fucose 1-phosphate transport via phosphate antiport, encoded by U53_RS16065. MetaNetX MNXR2335.
- ATP [cytosol] + Fe2+ [extracellular space] + H2O [cytosol] -> ADP [cytosol] + Fe2+ [cytosol] + H+ [cytosol] + phosphate [cytosol]. iron (II) transport via ABC system, encoded by U53_RS14380 or U53_RS14215. MetaNetX MNXR2211.
- ATP [cytosol] + Fe3+ [extracellular space] + H2O [cytosol] -> ADP [cytosol] + Fe3+ [cytosol] + H+ [cytosol] + phosphate [cytosol]. iron (III) transport via ABC system (EC 3.6.3.30), no gene assigned. MetaNetX MNXR2227.
- Fe3+ [extracellular space] -> Fe3+ [cytosol]. iron III transport, encoded by U53_RS16660 and U53_RS16655. MetaNetX MNXR2228.
- ATP [cytosol] + Ferrichrome [extracellular space] + H2O [cytosol] -> ADP [cytosol] + Ferrichrome [cytosol] + H+ [cytosol] + phosphate [cytosol]. Ferrichrome transport via ABC module, encoded by (U53_RS05125 and U53_RS05120 and (U53_RS05115 or U53_RS05110)) or unknown genes and U53_RS04695 and unknown gene) or (U53_RS12400 and U53_RS12405) or (U53_RS15540 or U53_RS06445 or U53_RS12410). MetaNetX MNXR2233.
- ATP [cytosol] + 2 Citrate [extracellular space] + Fe3+ [extracellular space] + H2O [cytosol] -> ADP [cytosol] + 2 Citrate [cytosol] + Fe3+ [cytosol] + H+ [cytosol] + phosphate [cytosol]. iron (III) dicitrate transport via ABC system, encoded by U53_RS04510. MetaNetX MNXR2236.
- ATP [cytosol] + Folate [cytosol] + H2O [cytosol] -> ADP [cytosol] + Folate [extracellular space] + H+ [cytosol] + phosphate [cytosol]. Folate Transport by ABCa11, encoded by 1158708.3.1695_27.peg.
- Formate [extracellular space] + H+ [extracellular space] <-> Formate [cytosol] + H+ [cytosol]. formate transport in via proton symport, encoded by U53_RS13495 or U53_RS16470. MetaNetX MNXR2278.
- D-Fructose [extracellular space] + Phosphoenolpyruvate [cytosol] -> D-Fructose 1-phosphate [cytosol] + Pyruvate [cytosol]. D-fructose transport via PEP:Pyr PTS, encoded by unknown gene and U53_RS04950 and U53_RS04950 and U53_RS06670 and U53_RS04950. MetaNetX MNXR82881.
- D-Glucose 6-phosphate [extracellular space] + 2 phosphate [cytosol] -> D-Glucose 6-phosphate [cytosol] + 2 phosphate [extracellular space]. Glucose-6-phosphate transport via phosphate antiport, encoded by U53_RS16065. MetaNetX MNXR69086.
- galactitol [extracellular space] + Phosphoenolpyruvate [cytosol] -> Galactitol 1-phosphate [cytosol] + Pyruvate [cytosol]. Galactitol transport via PEP:Pyr PTS, encoded by U53_RS06670 and U53_RS16190 and unknown gene and U53_RS16180 and U53_RS16185. MetaNetX MNXR2532.
- ATP [cytosol] + D-Galactose [extracellular space] + H2O [cytosol] -> ADP [cytosol] + D-Galactose [cytosol] + H+ [cytosol] + phosphate [cytosol]. D-galactose transport via ABC system (EC 3.6.3.17), no gene assigned. MetaNetX MNXR50923.
- D-Glucosamine [extracellular space] + Phosphoenolpyruvate [cytosol] -> D-Glucosamine 6-phosphate [cytosol] + Pyruvate [cytosol]. D-glucosamine transport via PEP:Pyr PTS, encoded by unknown gene and U53_RS06670. MetaNetX MNXR2545.
- ATP [cytosol] + gamma-butyrobetaine [extracellular space] + H2O [cytosol] -> ADP [cytosol] + gamma-butyrobetaine [cytosol] + H+ [cytosol] + phosphate [cytosol]. gbbtn[c] ABC transport, encoded by unknown gene and U53_RS05055 and unknown gene. MetaNetX MNXR93926.
- D-gluconate [extracellular space] + H+ [extracellular space] <-> D-gluconate [cytosol] + H+ [cytosol]. D-gluconate transport via proton symport, reversible, encoded by U53_RS13985. MetaNetX MNXR2667.
- ATP [cytosol] + D-glucose [extracellular space] + H2O [cytosol] -> ADP [cytosol] + D-glucose [cytosol] + H+ [cytosol] + phosphate [cytosol]. D-glucose transport via ABC system (EC 3.6.3.17), encoded by U53_RS16025. MetaNetX MNXR93922.
- D-glucose [extracellular space] + Phosphoenolpyruvate [cytosol] -> D-Glucose 6-phosphate [cytosol] + Pyruvate [cytosol]. D-glucose transport via PEP:Pyr PTS, encoded by ((U53_RS15905 or U53_RS14155) and (U53_RS15905 or U53_RS14155) and (U53_RS08630 or U53_RS14155 or U53_RS15905)) or ((U53_RS14155 or U53_RS08630 or U53_RS15905) and U53_RS06670 and (U53_RS14155 or U53_RS15905) and unknown gene and (U53_RS15905 or U53_RS14155)) or (U53_RS16165 and U53_RS16165). MetaNetX MNXR93928.
- ATP [cytosol] + L-glutamine [extracellular space] + H2O [cytosol] -> ADP [cytosol] + L-glutamine [cytosol] + H+ [cytosol] + phosphate [cytosol]. L-glutamine transport via ABC system (EC 3.6.3.21), encoded by 1158708.3.1352_24.peg. MetaNetX MNXR2704.
- ATP [cytosol] + L-glutamate [extracellular space] + H2O [cytosol] -> ADP [cytosol] + L-glutamate [cytosol] + H+ [cytosol] + phosphate [cytosol]. L-glutamate transport via ABC system (EC 3.6.3.21), encoded by U53_RS10770. MetaNetX MNXR39726.
- L-glutamate [extracellular space] + H+ [extracellular space] <-> L-glutamate [cytosol] + H+ [cytosol]. L-glutamate transport via proton symport, reversible, encoded by U53_RS13400. MetaNetX MNXR31615.
- ATP [cytosol] + Glycyl-L-asparagine [extracellular space] + H2O [cytosol] -> ADP [cytosol] + Glycyl-L-asparagine [cytosol] + H+ [cytosol] + phosphate [cytosol]. Glycyl-L-asparagine transport via ABC system, encoded by (U53_RS06210 or U53_RS06230) or (U53_RS06200 or U53_RS06240) or (U53_RS06205 or U53_RS06225) or U53_RS13810 or (U53_RS16140 or U53_RS06220 or U53_RS06215). MetaNetX MNXR66738.
- ATP [cytosol] + Glycyl-L-aspartate [extracellular space] + H2O [cytosol] -> ADP [cytosol] + Glycyl-L-aspartate [cytosol] + H+ [cytosol] + phosphate [cytosol]. Glycyl-L-aspartate transport via ABC system, encoded by (U53_RS06210 or U53_RS06230) or (U53_RS06200 or U53_RS06240) or (U53_RS06205 or U53_RS06225) or U53_RS13810 or (U53_RS06220 or U53_RS06215 or U53_RS16140). MetaNetX MNXR66732.
- ATP [cytosol] + glycine betaine [extracellular space] + H2O [cytosol] -> ADP [cytosol] + glycine betaine [cytosol] + H+ [cytosol] + phosphate [cytosol]. Glycine betaine transport via ABC system, encoded by (unknown gene and U53_RS05055 and unknown gene) or U53_RS05055. MetaNetX MNXR2744.
- glycine betaine [extracellular space] + H+ [extracellular space] <-> glycine betaine [cytosol] + H+ [cytosol]. Glycine betaine transport via proton symport, reversible, encoded by U53_RS08270 or U53_RS12450. MetaNetX MNXR2745.
- Glycerol 3-phosphate [extracellular space] + H+ [extracellular space] -> Glycerol 3-phosphate [cytosol] + H+ [cytosol]. glycerol-3-phosphate transport in via proton symport irreversible, encoded by U53_RS16625.
- ATP [cytosol] + Gly-Cys [extracellular space] + H2O [cytosol] -> ADP [cytosol] + Gly-Cys [cytosol] + H+ [cytosol] + phosphate [cytosol]. Gly-Cys ABC transporter, encoded by (U53_RS06230 or U53_RS06210) or (U53_RS06240 or U53_RS06200) or (U53_RS06205 or U53_RS06225) or U53_RS13810 or (U53_RS16140 or U53_RS06220 or U53_RS06215). MetaNetX MNXR29608.
- Glycerol [cytosol] <-> Glycerol [extracellular space]. Glycerol Transport via Channel, encoded by U53_RS08015. MetaNetX MNXR100343.
- ATP [cytosol] + Glycyl-L-glutamine [extracellular space] + H2O [cytosol] -> ADP [cytosol] + Glycyl-L-glutamine [cytosol] + H+ [cytosol] + phosphate [cytosol]. Glycyl-L-glutamine transport via ABC system, encoded by (U53_RS06210 or U53_RS06230) or (U53_RS06240 or U53_RS06200) or (U53_RS06205 or U53_RS06225) or U53_RS13810 or (U53_RS06220 or U53_RS06215 or U53_RS16140). MetaNetX MNXR66739.
- ATP [cytosol] + Glycyl-L-glutamate [extracellular space] + H2O [cytosol] -> ADP [cytosol] + Glycyl-L-glutamate [cytosol] + H+ [cytosol] + phosphate [cytosol]. Glycyl-L-glutamate transport via ABC system, encoded by (U53_RS06230 or U53_RS06210) or (U53_RS06200 or U53_RS06240) or (U53_RS06225 or U53_RS06205) or U53_RS13810 or (U53_RS16140 or U53_RS06220 or U53_RS06215). MetaNetX MNXR66729.
- Glycylleucine [extracellular space] + H+ [extracellular space] -> Glycylleucine [cytosol] + H+ [cytosol]. Transport of Glycylleucine by the Apical Pept1 Amino Acid Transporters, encoded by (U53_RS06210 or U53_RS06230) or (U53_RS06200 or U53_RS06240) or (U53_RS06225 or U53_RS06205) or U53_RS13810 or (U53_RS06215 or U53_RS06220 or U53_RS16140). MetaNetX MNXR100350.
- ATP [cytosol] + Glycyl-L-methionine [extracellular space] + H2O [cytosol] -> ADP [cytosol] + Glycyl-L-methionine [cytosol] + H+ [cytosol] + phosphate [cytosol]. Glycyl-L-methionine transport via ABC system, encoded by (U53_RS06230 or U53_RS06210) or (U53_RS06240 or U53_RS06200) or (U53_RS06205 or U53_RS06225) or U53_RS13810 or (U53_RS16140 or U53_RS06215 or U53_RS06220). MetaNetX MNXR66730.

Subsystem: Transport, extracellular